One subsystem of E. coli iJR904 (bioasp/meneco-pp), a genome-scale metabolic model of an organism or community that the file does not name: 13 reactions.
The model file names no subsystems; reactions are grouped by the subsystem or pathway that their identifiers have in BiGG, VMH, KEGG or MetaCyc, so a group may be only a fragment of its pathway.

1. Acetyl-CoA C-acetyltransferase, EC 2.3.1.9
   2 Acetyl-CoA <-> CoA + Acetoacetyl-CoA  (cytosol)

2. CDP-Diacylglycerol pyrophostatase (Ecoli)
   0.02 CDPdiacylglycerol (E coli) + H2O -> 0.02 Phosphatidate (E.coli) + 2 H+ + CMP C9H12N3O8P  (cytosol)

3. Phosphatidylglycerol synthase (Ecoli)
   0.02 CDPdiacylglycerol (E coli) + Glycerol 3-phosphate <-> H+ + 0.02 Phosphatidylglycerophosphate (Ecoli) + CMP C9H12N3O8P  (cytosol)

4. Phosphatidylserine syntase (Ecoli)
   0.02 CDPdiacylglycerol (E coli) + ser-L <-> H+ + 0.02 Phosphatidylserine (Ecoli) + CMP C9H12N3O8P  (cytosol)

5. Phosphatidylserine decarboxylase (Ecoli), EC 4.1.1.65
   H+ + 0.02 Phosphatidylserine (Ecoli) -> CO2 + 0.02 Phosphatidylethanolamine (ecoli)  (cytosol)

6. Phosphatidylglycerol phosphate phosphatase (Ecoli), EC 3.1.3.27
   H2O + 0.02 Phosphatidylglycerophosphate (Ecoli) -> Phosphate + 0.02 Phosphatidylglycerol (Ecoli)  (cytosol)

7. Beta-ketoacyl-ACP synthase (2), EC 2.3.1.180
   Acetyl-CoA + H+ + Malonyl-[acyl-carrier protein] -> CO2 + CoA + Acetoacetyl-ACP  (cytosol)

8. Fatty acid biosynthesis (n-C12:0)
   Acetoacetyl-ACP + 14 H+ + 4 Malonyl-[acyl-carrier protein] + 10 NADPH -> 4 CO2 + 10 NADP+ + 5 H2O + Dodecanoyl-ACP (n-C12:0ACP) + 4 ACP  (cytosol)

9. Fatty acid biosynthesis (n-C14:1)
   Acetoacetyl-ACP + 16 H+ + 5 Malonyl-[acyl-carrier protein] + 11 NADPH -> 5 CO2 + 11 NADP+ + 6 H2O + Cis-tetradec-7-enoyl-[acyl-carrier protein] (n-C14:1) + 5 ACP  (cytosol)

10. Phosphatidic acid synthase (Ecoli)
   Glycerol 3-phosphate + 0.14 Cis-hexadec-9-enoyl-[acyl-carrier protein] (n-C16:1) + 0.04 Myristoyl-ACP (n-C14:0ACP) + Cis-octadec-11-enoyl-[acyl-carrier protein] (n-C18:1) + 0.72 Palmitoyl-ACP (n-C16:0ACP) + 0.1 Cis-tetradec-7-enoyl-[acyl-carrier protein] (n-C14:1) -> 0.02 Phosphatidate (E.coli) + 2 ACP  (cytosol)

11. Fatty acid biosynthesis (n-C16:1)
   Acetoacetyl-ACP + 19 H+ + 6 Malonyl-[acyl-carrier protein] + 13 NADPH -> 6 CO2 + 13 NADP+ + 7 H2O + Cis-hexadec-9-enoyl-[acyl-carrier protein] (n-C16:1) + 6 ACP  (cytosol)

12. Malonyl-ACP decarboxylase, EC 2.3.1, 4.1.1.87
   H+ + Malonyl-[acyl-carrier protein] -> CO2 + Acetyl-ACP  (cytosol)

13. Beta-ketoacyl-ACP synthase, EC 2.3.1.-, 2.3.1.179, 2.3.1.180
   Acetyl-ACP + H+ + Malonyl-[acyl-carrier protein] -> CO2 + ACP + Acetoacetyl-ACP  (cytosol)

Subsystem: Membrane Lipid Metabolism